One subsystem of Thermotoga maritima MSB8 (matthiaskoenig/cy3sbml), a genome-scale metabolic model of Thermotoga maritima MSB8: 15 reactions.
The model file names no subsystems; reactions are grouped by the subsystem or pathway that their identifiers have in BiGG, VMH, KEGG or MetaCyc, so a group may be only a fragment of its pathway.

- 2 Pyruvate + H+ → CO2 + (S)-2-Acetolactate in the cytosol. acetolactate synthase (EC 2.2.1.6), no gene assigned.
- (R)-2,3-Dihydroxy-3-methylbutanoate + NADP+ ⇌ NADPH + H+ + (S)-2-Acetolactate in the cytosol. ketol-acid reductoisomerase (2,3-dihydroxy-3-methylbutanoate) (EC 1.1.1.383, 1.1.1.86), no gene assigned.
- (R)-2,3-Dihydroxy-3-methylbutanoate → H2O + 3-Methyl-2-oxobutanoate in the cytosol. dihydroxy-acid dehydratase (2,3-dihydroxy-3-methylbutanoate) (EC 4.2.1.9), no gene assigned.
- H2O + 3-Methyl-2-oxobutanoate + Acetyl-CoA → H+ + 3-Carboxy-3-hydroxy-4-methylpentanoate + CoA in the cytosol. 2-isopropylmalate synthase (EC 2.3.3.13), no gene assigned.
- H2O + 2-Isopropylmaleate ⇌ 3-Carboxy-3-hydroxy-4-methylpentanoate in the cytosol. 2-isopropylmalate hydratase (EC 4.2.1.33), no gene assigned.
- 2-Oxoglutarate + L-Valine ⇌ L-Glutamate + 3-Methyl-2-oxobutanoate in the cytosol. valine transaminase (EC 2.6.1.42, 2.6.1.6), no gene assigned.
- 2-Oxoglutarate + L-Isoleucine ⇌ L-Glutamate + (S)-3-Methyl-2-oxopentanoate in the cytosol. isoleucine transaminase (EC 2.6.1.42), no gene assigned.
- L-Leucine + 2-Oxoglutarate ⇌ L-Glutamate + 4-Methyl-2-oxopentanoate in the cytosol. R leucine - transaminase (EC 2.6.1.42, 2.6.1.6, 2.6.1.67), no gene assigned.
- 3-Carboxy-2-hydroxy-4-methylpentanoate + NAD+ ⇌ 3-Carboxy-4-methyl-2-oxopentanoate + H+ + NADH in the cytosol. 3-isopropylmalate dehydrogenase (EC 1.1.1.85), no gene assigned.
- 3-Carboxy-4-methyl-2-oxopentanoate + H+ → CO2 + 4-Methyl-2-oxopentanoate in the cytosol. 2-Oxo-4-methyl-3-carboxypentanoate decarboxylation (EC 1.1.1.85), no gene assigned.
- 3-Carboxy-2-hydroxy-4-methylpentanoate ⇌ H2O + 2-Isopropylmaleate in the cytosol. 3-isopropylmalate dehydratase (EC 4.2.1.33), no gene assigned.
- L-Threonine → 2-Oxobutanoate + Ammonium in the cytosol. L-threonine deaminase (EC 4.3.1.19), no gene assigned.
- Pyruvate + H+ + 2-Oxobutanoate → CO2 + (S)-2-Aceto-2-hydroxybutanoate in the cytosol. 2-aceto-2-hydroxybutanoate synthase (EC 2.2.1.6), no gene assigned.
- (S)-2-Aceto-2-hydroxybutanoate + H+ + NADPH ⇌ (R)-2,3-Dihydroxy-3-methylpentanoate + NADP+ in the cytosol. ketol-acid reductoisomerase (2-Acetolactate) (EC 1.1.1.86), no gene assigned.
- (R)-2,3-Dihydroxy-3-methylpentanoate → H2O + (S)-3-Methyl-2-oxopentanoate in the cytosol. Dihydroxy-acid dehydratase (2,3-dihydroxy-3-methylpentanoate) (EC 4.2.1.9), no gene assigned.

Subsystem: Valine, leucine, and isoleucine metabolism